Xylene degradation in Clostridium stercorarium subsp. stercorarium (strain ATCC 35414 / DSM 8532 / NCIMB 11754)
Subsystem of Path2Models BMID000000142700, a genome-scale metabolic model of Clostridium stercorarium subsp. stercorarium (strain ATCC 35414 / DSM 8532 / NCIMB 11754). It holds 1 reaction and 1 gene.
The model assigns no subsystems; reactions are grouped by the KEGG pathway of their KEGG reaction, so a group may be only a fragment of its pathway. Arrows are two-way because the pipeline did not curate directions.

reaction | equation | compartment | EC | gene rule | PMID
MNXR353_i: acetaldehyde:NAD+ oxidoreductase (CoA-acetylating) | H(+) + NADH(2-) + acetyl-CoA(4-) <=> CoA + acetaldehyde + NAD(+) | intracellular | 1.2.1.10 | Clst_1812 | -